AGORA2 Escherichia coli Xuzhou21: Glycerophospholipid metabolism (part 2 of 2)
Organism: Escherichia coli Xuzhou21
189 reactions and 29 genes.

reaction | equation | compartment | EC | gene rule | PMID
PGPP120: phosphatidylglycerol phosphate phosphatase (n-C14:0) | H2O + Phosphatidylglycerophosphate (didodecanoyl, n-C12:0) => Phosphatidylglycerol (didodecanoyl, n-C12:0) + phosphate | cytosol | 3.1.3.27 | CDCO157_RS02440 or CDCO157_RS09555 | -
PSSA120: Phosphatidylserine syntase (n-C12:0) | CDP-1,2-didodecanoylglycerol + L-serine => CMP + H+ + phosphatidylserine (didodecanoyl, n-C12:0) | cytosol | 2.7.8.8 | CDCO157_RS17415 | -
PSD120: Phosphatidylserine decarboxylase (n-C12:0) | H+ + phosphatidylserine (didodecanoyl, n-C12:0) => CO2 + phosphatidylethanolamine (didodecanoyl, n-C12:0) | cytosol | 4.1.1.65 | CDCO157_RS26275 | -
DAGK140: diacylglycerol kinase (n-C14:0) | 1,2-Diacyl-sn-glycerol (ditetradecanoyl, n-C14:0) + ATP => ADP + H+ + 1,2-ditetradecanoyl-sn-glycerol 3-phosphate | cytosol | 2.7.1.107 | CDCO157_RS06855 or CDCO157_RS25645 | -
DAGK141: diacylglycerol kinase (n-C14:1) | 1,2-Diacyl-sn-glycerol (ditetradec-7-enoyl, n-C14:1) + ATP => ADP + H+ + 1,2-ditetradec-7-enoyl-sn-glycerol 3-phosphate | cytosol | 2.7.1.107 | CDCO157_RS06855 or CDCO157_RS25645 | -
DASYN141: CDP-diacylglycerol synthetase (n-C14:1) | CTP + H+ + 1,2-ditetradec-7-enoyl-sn-glycerol 3-phosphate => CDP-1,2-ditetradec-7-enoylglycerol + Diphosphate | cytosol | 2.7.7.41 | CDCO157_RS10050 or CDCO157_RS00900 | -
CDAPPA141: CDP-Diacylglycerol pyrophostatase (n-C14:1) | CDP-1,2-ditetradec-7-enoylglycerol + H2O => CMP + 2 H+ + 1,2-ditetradec-7-enoyl-sn-glycerol 3-phosphate | cytosol | 3.6.1.26 | CDCO157_RS24910 | -
PGSA141: Phosphatidylglycerol synthase (n-C14:1) | CDP-1,2-ditetradec-7-enoylglycerol + Glycerol 3-phosphate => CMP + H+ + Phosphatidylglycerophosphate (ditetradec-7-enoyl, n-C14:1) | cytosol | 2.7.8.5 | CDCO157_RS13245 or CDCO157_RS10045 | -
PGPP141: phosphatidylglycerol phosphate phosphatase (n-C14:1) | H2O + Phosphatidylglycerophosphate (ditetradec-7-enoyl, n-C14:1) => Phosphatidylglycerol (ditetradec-7-enoyl, n-C14:1) + phosphate | cytosol | 3.1.3.27 | CDCO157_RS02440 or CDCO157_RS09555 | -
PSSA141: Phosphatidylserine syntase (n-C14:1) | CDP-1,2-ditetradec-7-enoylglycerol + L-serine => CMP + H+ + phosphatidylserine (ditetradec-7-enoyl, n-C14:1) | cytosol | 2.7.8.8 | CDCO157_RS17415 | -
PSD141: Phosphatidylserine decarboxylase (n-C14:1) | H+ + phosphatidylserine (ditetradec-7-enoyl, n-C14:1) => CO2 + phosphatidylethanolamine (ditetradec-7-enoyl, n-C14:1) | cytosol | 4.1.1.65 | CDCO157_RS26275 | -
DAGK160: diacylglycerol kinase (n-C16:0) | 1,2-Diacyl-sn-glycerol (dihexadecanoyl, n-C16:0) + ATP => ADP + H+ + 1,2-dihexadecanoyl-sn-glycerol 3-phosphate | cytosol | 2.7.1.107 | CDCO157_RS06855 or CDCO157_RS25645 | -
DAGK161: diacylglycerol kinase (n-C16:1) | 1,2-Diacyl-sn-glycerol (dihexadec-9-enoyl, n-C16:1) + ATP => ADP + H+ + 1,2-dihexadec-9-enoyl-sn-glycerol 3-phosphate | cytosol | 2.7.1.107 | CDCO157_RS25645 or CDCO157_RS06855 | -
DASYN161: CDP-diacylglycerol synthetase (n-C16:1) | CTP + H+ + 1,2-dihexadec-9-enoyl-sn-glycerol 3-phosphate => CDP-1,2-dihexadec-9-enoylglycerol + Diphosphate | cytosol | 2.7.7.41 | CDCO157_RS00900 or CDCO157_RS10050 | -
CDAPPA161: CDP-Diacylglycerol pyrophostatase (n-C16:1) | CDP-1,2-dihexadec-9-enoylglycerol + H2O => CMP + 2 H+ + 1,2-dihexadec-9-enoyl-sn-glycerol 3-phosphate | cytosol | 3.6.1.26 | CDCO157_RS24910 | -
PGSA161: Phosphatidylglycerol synthase (n-C16:1) | CDP-1,2-dihexadec-9-enoylglycerol + Glycerol 3-phosphate => CMP + H+ + Phosphatidylglycerophosphate (dihexadec-9-enoyl, n-C16:1) | cytosol | 2.7.8.5 | CDCO157_RS13245 or CDCO157_RS10045 | -
PGPP161: phosphatidylglycerol phosphate phosphatase (n-C16:1) | H2O + Phosphatidylglycerophosphate (dihexadec-9-enoyl, n-C16:1) => Phosphatidylglycerol (dihexadec-9-enoyl, n-C16:1) + phosphate | cytosol | 3.1.3.27 | CDCO157_RS02440 or CDCO157_RS09555 | -
PSSA161: Phosphatidylserine syntase (n-C16:1) | CDP-1,2-dihexadec-9-enoylglycerol + L-serine => CMP + H+ + phosphatidylserine (dihexadec-9-enoyl, n-C16:1) | cytosol | 2.7.8.8 | CDCO157_RS17415 | -
PSD161: Phosphatidylserine decarboxylase (n-C16:1) | H+ + phosphatidylserine (dihexadec-9-enoyl, n-C16:1) => CO2 + phosphatidylethanolamine (dihexadec-9enoyl, n-C16:1) | cytosol | 4.1.1.65 | CDCO157_RS26275 | -
DAGK180: diacylglycerol kinase (n-C18:0) | 1,2-Diacyl-sn-glycerol (dioctadecanoyl, n-C18:0) + ATP => ADP + H+ + 1,2-dioctadecanoyl-sn-glycerol 3-phosphate | cytosol | 2.7.1.107 | CDCO157_RS06855 or CDCO157_RS25645 | -
DAGK181: diacylglycerol kinase (n-C18:1) | 1,2-Diacyl-sn-glycerol (dioctadec-11-enoyl, n-C18:1) + ATP => ADP + H+ + 1,2-dioctadec-11-enoyl-sn-glycerol 3-phosphate | cytosol | 2.7.1.107 | CDCO157_RS06855 or CDCO157_RS25645 | -
DASYN181: CDP-diacylglycerol synthetase (n-C18:1) | CTP + H+ + 1,2-dioctadec-11-enoyl-sn-glycerol 3-phosphate => CDP-1,2-dioctadec-11-enoylglycerol + Diphosphate | cytosol | 2.7.7.41 | CDCO157_RS00900 or CDCO157_RS10050 | -
CDAPPA181: CDP-Diacylglycerol pyrophostatase (n-C18:1) | CDP-1,2-dioctadec-11-enoylglycerol + H2O => CMP + 2 H+ + 1,2-dioctadec-11-enoyl-sn-glycerol 3-phosphate | cytosol | 3.6.1.26 | CDCO157_RS24910 | -
PGSA181: Phosphatidylglycerol synthase (n-C18:1) | CDP-1,2-dioctadec-11-enoylglycerol + Glycerol 3-phosphate => CMP + H+ + Phosphatidylglycerophosphate (dioctadec-11-enoyl, n-C18:1) | cytosol | 2.7.8.5 | CDCO157_RS13245 or CDCO157_RS10045 | -
PGPP181: phosphatidylglycerol phosphate phosphatase (n-C18:1) | H2O + Phosphatidylglycerophosphate (dioctadec-11-enoyl, n-C18:1) => Phosphatidylglycerol (dioctadec-11-enoyl, n-C18:1) + phosphate | cytosol | 3.1.3.27 | CDCO157_RS02440 or CDCO157_RS09555 | -
PSSA181: Phosphatidylserine syntase (n-C18:1) | CDP-1,2-dioctadec-11-enoylglycerol + L-serine => CMP + H+ + phosphatidylserine (dioctadec-11-enoyl, n-C18:1) | cytosol | 2.7.8.8 | CDCO157_RS17415 | -
PSD181: Phosphatidylserine decarboxylase (n-C18:1) | H+ + phosphatidylserine (dioctadec-11-enoyl, n-C18:1) => CO2 + phosphatidylethanolamine (dioctadec-11-enoyl, n-C18:1) | cytosol | 4.1.1.65 | CDCO157_RS26275 | -
GPDDA1: Glycerophosphodiester Phosphodiesterase (Glycerophosphocholine) | sn-Glycero-3-phosphocholine + H2O => Choline + Glycerol 3-phosphate + H+ | cytosol | 3.1.4.2, 3.1.4.46 | CDCO157_RS21905 or CDCO157_RS15690 | -
G3PAT120: glycerol-3-phosphate acyltransferase (C12:0) | Dodecanoyl-ACP (n-C12:0ACP) + Glycerol 3-phosphate => 1-acyl-sn-glycerol 3-phosphate(2-) + acyl carrier protein | cytosol | 2.3.1.15 | CDCO157_RS25640 or (CDCO157_RS20020 and CDCO157_RS07605) | -
AGPAT120: 1-tetradecanoyl-sn-glycerol 3-phosphate O-acyltransferase (n-C12:0) | 1-acyl-sn-glycerol 3-phosphate(2-) + Dodecanoyl-ACP (n-C12:0ACP) => acyl carrier protein + 1,2-didodecanoyl-sn-glycerol 3-phosphate | cytosol | 2.3.1.51 | CDCO157_RS19810 | -
LPLIPAL1A120: Lysophospholipase L1 (2-acylglycerophosphotidate, n-C12:0) | 1-acyl-sn-glycerol 3-phosphate(2-) + H2O => laurate + Glycerol 3-phosphate + H+ | cytosol | 3.1.1.5 | CDCO157_RS24395 | -
G3PAT140: glycerol-3-phosphate acyltransferase (C14:0) | Glycerol 3-phosphate + Myristoyl-ACP (n-C14:0ACP) => 1-tetradecanoyl-sn-glycerol 3-phosphate + acyl carrier protein | cytosol | 2.3.1.15 | CDCO157_RS25640 or (CDCO157_RS20020 and CDCO157_RS07605) | -
AGPAT140: 1-tetradecanoyl-sn-glycerol 3-phosphate O-acyltransferase (n-C14:0) | 1-tetradecanoyl-sn-glycerol 3-phosphate + Myristoyl-ACP (n-C14:0ACP) => acyl carrier protein + 1,2-ditetradecanoyl-sn-glycerol 3-phosphate | cytosol | 2.3.1.51 | CDCO157_RS19810 | -
LPLIPAL1A140: Lysophospholipase L1 (2-acylglycerophosphotidate, n-C14:0) | 1-tetradecanoyl-sn-glycerol 3-phosphate + H2O => Glycerol 3-phosphate + H+ + tetradecanoate (n-C14:0) | cytosol | 3.1.1.5 | CDCO157_RS24395 | -
G3PAT141: glycerol-3-phosphate acyltransferase (C14:1) | Glycerol 3-phosphate + cis-tetradec-7-enoyl-[acyl-carrier protein] (n-C14:1) => 1-tetradec-7-enoyl-sn-glycerol 3-phosphate + acyl carrier protein | cytosol | 2.3.1.15 | CDCO157_RS25640 or (CDCO157_RS07605 and CDCO157_RS20020) | -
AGPAT141: 1-tetradec-7-enoyl-sn-glycerol 3-phosphate O-acyltransferase (n-C14:1) | 1-tetradec-7-enoyl-sn-glycerol 3-phosphate + cis-tetradec-7-enoyl-[acyl-carrier protein] (n-C14:1) => acyl carrier protein + 1,2-ditetradec-7-enoyl-sn-glycerol 3-phosphate | cytosol | 2.3.1.51 | CDCO157_RS19810 | -
LPLIPAL1A141: Lysophospholipase L1 (2-acylglycerophosphotidate, n-C14:1) | 1-tetradec-7-enoyl-sn-glycerol 3-phosphate + H2O => Glycerol 3-phosphate + H+ + tetradecenoate (n-C14:1) | cytosol | 3.1.1.5 | CDCO157_RS24395 | -
G3PAT160: glycerol-3-phosphate acyltransferase (C16:0) | Glycerol 3-phosphate + Palmitoyl-ACP (n-C16:0ACP) => 1-hexadecanoyl-sn-glycerol 3-phosphate + acyl carrier protein | cytosol | 2.3.1.15 | CDCO157_RS25640 or (CDCO157_RS07605 and CDCO157_RS20020) | -
AGPAT160: 1-hexadecanoyl-sn-glycerol 3-phosphate O-acyltransferase (n-C16:0) | 1-hexadecanoyl-sn-glycerol 3-phosphate + Palmitoyl-ACP (n-C16:0ACP) => acyl carrier protein + 1,2-dihexadecanoyl-sn-glycerol 3-phosphate | cytosol | 2.3.1.51 | CDCO157_RS19810 | -
LPLIPAL1A160: Lysophospholipase L1 (2-acylglycerophosphotidate, n-C16:0) | 1-hexadecanoyl-sn-glycerol 3-phosphate + H2O => Glycerol 3-phosphate + H+ + Hexadecanoate (n-C16:0) | cytosol | 3.1.1.5 | CDCO157_RS24395 | -
G3PAT161: glycerol-3-phosphate acyltransferase (C16:1) | Glycerol 3-phosphate + cis-hexadec-9-enoyl-[acyl-carrier protein] (n-C16:1) => 1-hexadec-9-enoyl-sn-glycerol 3-phosphate + acyl carrier protein | cytosol | 2.3.1.15 | CDCO157_RS25640 or (CDCO157_RS07605 and CDCO157_RS20020) | -
AGPAT161: 1-hexadec-7-enoyl-sn-glycerol 3-phosphate O-acyltransferase (n-C16:1) | 1-hexadec-9-enoyl-sn-glycerol 3-phosphate + cis-hexadec-9-enoyl-[acyl-carrier protein] (n-C16:1) => acyl carrier protein + 1,2-dihexadec-9-enoyl-sn-glycerol 3-phosphate | cytosol | 2.3.1.51 | CDCO157_RS19810 | -
LPLIPAL1A161: Lysophospholipase L1 (2-acylglycerophosphotidate, n-C16:1) | 1-hexadec-9-enoyl-sn-glycerol 3-phosphate + H2O => Glycerol 3-phosphate + H+ + Hexadecenoate (n-C16:1) | cytosol | 3.1.1.5 | CDCO157_RS24395 | -
G3PAT180: glycerol-3-phosphate acyltransferase (C18:0) | Glycerol 3-phosphate + Octadecanoyl-ACP (n-C18:0ACP) => 1-octadecanoyl-sn-glycerol 3-phosphate + acyl carrier protein | cytosol | 2.3.1.15 | CDCO157_RS25640 or (CDCO157_RS20020 and CDCO157_RS07605) | -
AGPAT180: 1-octadecanoyl-sn-glycerol 3-phosphate O-acyltransferase (n-C18:0) | 1-octadecanoyl-sn-glycerol 3-phosphate + Octadecanoyl-ACP (n-C18:0ACP) => acyl carrier protein + 1,2-dioctadecanoyl-sn-glycerol 3-phosphate | cytosol | 2.3.1.51 | CDCO157_RS19810 | -
LPLIPAL1A180: Lysophospholipase L1 (2-acylglycerophosphotidate, n-C18:0) | 1-octadecanoyl-sn-glycerol 3-phosphate + H2O => Glycerol 3-phosphate + H+ + octadecanoate (n-C18:0) | cytosol | 3.1.1.5 | CDCO157_RS24395 | -
G3PAT181: glycerol-3-phosphate acyltransferase (C18:1) | Glycerol 3-phosphate + cis-octadec-11-enoyl-[acyl-carrier protein] (n-C18:1) => 1-octadec-11-enoyl-sn-glycerol 3-phosphate + acyl carrier protein | cytosol | 2.3.1.15 | CDCO157_RS25640 or (CDCO157_RS20020 and CDCO157_RS07605) | -
AGPAT181: 1-octadec-7-enoyl-sn-glycerol 3-phosphate O-acyltransferase (n-C18:1) | 1-octadec-11-enoyl-sn-glycerol 3-phosphate + cis-octadec-11-enoyl-[acyl-carrier protein] (n-C18:1) => acyl carrier protein + 1,2-dioctadec-11-enoyl-sn-glycerol 3-phosphate | cytosol | 2.3.1.51 | CDCO157_RS19810 | -
LPLIPAL1A181: Lysophospholipase L1 (2-acylglycerophosphotidate, n-C18:1) | 1-octadec-11-enoyl-sn-glycerol 3-phosphate + H2O => Glycerol 3-phosphate + H+ + octadecenoate (n-C18:1) | cytosol | 3.1.1.5 | CDCO157_RS24395 | -
G3PD1: Glycerol-3-Phosphate Dehydrogenase (NAD) | Glycerol 3-phosphate + NAD+ <=> Dihydroxyacetone phosphate + H+ + NADH | cytosol | 1.1.1.94 | CDCO157_RS22950 | -
ALKP: Alkaline Phosphatase | Dihydroxyacetone phosphate + H2O => glycerone + phosphate | cytosol | 3.1.3.1 | CDCO157_RS02240 | -
G3PD2: glycerol-3-phosphate dehydrogenase (NADP) | Glycerol 3-phosphate + NADP+ => Dihydroxyacetone phosphate + H+ + NADPH | cytosol | 1.1.1.94 | CDCO157_RS22950 | -
G3PD5: glycerol-3-phosphate dehydrogenase (ubiquinone-8) | Glycerol 3-phosphate + Ubiquinone-8 => Dihydroxyacetone phosphate + Ubiquinol-8 | cytosol | 1.1.99.5 | CDCO157_RS15705 and CDCO157_RS15700 | -
G3PD6: glycerol-3-phosphate dehydrogenase (menaquinone-8) | Glycerol 3-phosphate + Menaquinone 8 => Dihydroxyacetone phosphate + Menaquinol 8 | cytosol | 1.1.99.5 | CDCO157_RS15700 and CDCO157_RS15705 | -
G3PD7: glycerol-3-phosphate dehydrogenase (demethylmenaquinone-8) | 2-Demethylmenaquinone 8 + Glycerol 3-phosphate => 2-Demethylmenaquinol 8 + Dihydroxyacetone phosphate | cytosol | 1.1.99.5 | CDCO157_RS15700 and CDCO157_RS15705 | -
G3PD8i: glycerol 3 phosphate dehydrogenase FAD irreversible | FAD + Glycerol 3-phosphate => Dihydroxyacetone phosphate + FADH2 | cytosol | - | CDCO157_RS15705 or CDCO157_RS15700 | -
IAHDGK: anteisoheptadecanoyl-Diacylglycerol kinase | 1,2-Dianteisoheptadecanoyl-sn-glycerol + ATP => ADP + H+ + 1,2-dianteisoheptadecanoyl-sn-glycerol 3-phosphate (14-methyl-hexadecanoyl, anteiso-C17) | cytosol | 2.7.1.107 | CDCO157_RS06855 or CDCO157_RS25645 | -
IAPDGK: anteisopentadecanoyl-Diacylglycerol kinase | 1,2-Dianteisopentadecanoyl-sn-glycerol + ATP => ADP + H+ + 1,2-dianteisopentadecanoyl-sn-glycerol 3-phosphate (12-methyl-tetradecanoyl, anteiso-C15) | cytosol | 2.7.1.107 | CDCO157_RS06855 or CDCO157_RS25645 | -
IHDGK: isoheptadecanoyl-Diacylglycerol kinase | 1,2-Diisoheptadecanoyl-sn-glycerol + ATP => ADP + H+ + 1,2-diisoheptadecanoyl-sn-glycerol 3-phosphate (15-methyl-hexadecanoyl, iso-C17) | cytosol | 2.7.1.107 | CDCO157_RS25645 or CDCO157_RS06855 | -
IHXDGK: isohexadecanoyl-Diacylglycerol kinase | 1,2-Diisohexadecanoyl-sn-glycerol + ATP => ADP + H+ + 1,2-diisohexadecanoyl-sn-glycerol 3-phosphate (14-methyl-pentadecanoyl, iso-C16) | cytosol | 2.7.1.107 | CDCO157_RS25645 or CDCO157_RS06855 | -
IPDGK: isopentadecanoyl-Diacylglycerol kinase | 1,2-Diisopentadecanoyl-sn-glycerol + ATP => ADP + H+ + 1,2-diisopentadecanoyl-sn-glycerol 3-phosphate (13-methyl-tetradecanoyl, iso-C15) | cytosol | 2.7.1.107 | CDCO157_RS06855 or CDCO157_RS25645 | -
ITDGK: isotetradecanoyl-Diacylglycerol kinase | 1,2-Diisotetradecanoyl-sn-glycerol + ATP => ADP + H+ + 1,2-diisotetradecanoyl-sn-glycerol 3-phosphate (12-methyl-tridecanoyl, iso-C14) | cytosol | 2.7.1.107 | CDCO157_RS06855 or CDCO157_RS25645 | -
LPLIPAL1E120: Lysophospholipase L1 (2-acylglycerophosphoethanolamine, n-C12:0) | 1-Acyl-sn-glycero-3-phosphoethanolamine (n-C12:0) + H2O => laurate + sn-Glycero-3-phosphoethanolamine + H+ | cytosol | 3.1.1.5 | CDCO157_RS24395 | -
GPDDA2: Glycerophosphodiester phosphodiesterase (Glycerophosphoethanolamine) | sn-Glycero-3-phosphoethanolamine + H2O => Ethanolamine + Glycerol 3-phosphate + H+ | cytosol | 3.1.4.46 | CDCO157_RS21905 or CDCO157_RS15690 | -
LPLIPAL1E140: Lysophospholipase L1 (2-acylglycerophosphoethanolamine, n-C14:0) | 1-Acyl-sn-glycero-3-phosphoethanolamine (n-C14:0) + H2O => sn-Glycero-3-phosphoethanolamine + H+ + tetradecanoate (n-C14:0) | cytosol | 3.1.1.5 | CDCO157_RS24395 | -
LPLIPAL1E141: Lysophospholipase L1 (2-acylglycerophosphoethanolamine, n-C14:1) | 1-Acyl-sn-glycero-3-phosphoethanolamine (n-C14:1) + H2O => sn-Glycero-3-phosphoethanolamine + H+ + tetradecenoate (n-C14:1) | cytosol | 3.1.1.5 | CDCO157_RS24395 | -
LPLIPAL1E160: Lysophospholipase L1 (2-acylglycerophosphoethanolamine, n-C16:0) | 1-Acyl-sn-glycero-3-phosphoethanolamine (n-C16:0) + H2O => sn-Glycero-3-phosphoethanolamine + H+ + Hexadecanoate (n-C16:0) | cytosol | 3.1.1.5 | CDCO157_RS24395 | -
LPLIPAL1E161: Lysophospholipase L1 (2-acylglycerophosphoethanolamine, n-C16:1) | 1-Acyl-sn-glycero-3-phosphoethanolamine (n-C16:1) + H2O => sn-Glycero-3-phosphoethanolamine + H+ + Hexadecenoate (n-C16:1) | cytosol | 3.1.1.5 | CDCO157_RS24395 | -
LPLIPAL1E180: Lysophospholipase L1 (2-acylglycerophosphoethanolamine, n-C18:0) | 1-Acyl-sn-glycero-3-phosphoethanolamine (n-C18:0) + H2O => sn-Glycero-3-phosphoethanolamine + H+ + octadecanoate (n-C18:0) | cytosol | 3.1.1.5 | CDCO157_RS24395 | -
LPLIPAL1E181: Lysophospholipase L1 (2-acylglycerophosphoethanolamine, n-C18:1) | 1-Acyl-sn-glycero-3-phosphoethanolamine (n-C18:1) + H2O => sn-Glycero-3-phosphoethanolamine + H+ + octadecenoate (n-C18:1) | cytosol | 3.1.1.5 | CDCO157_RS24395 | -
LPLIPAL1G120: Lysophospholipase L1 (2-acylglycerophosphoglycerol, n-C12:0) | 1-Acyl-sn-glycero-3-phosphoglycerol (n-C12:0) + H2O => laurate + Glycerophosphoglycerol + H+ | cytosol | 3.1.1.5 | CDCO157_RS24395 | -
GPDDA4: Glycerophosphodiester phosphodiesterase (Glycerophosphoglycerol) | Glycerophosphoglycerol + H2O => Glycerol 3-phosphate + Glycerol + H+ | cytosol | 3.1.4.46 | CDCO157_RS21905 or CDCO157_RS15690 | -
LPLIPAL1G140: Lysophospholipase L1 (2-acylglycerophosphoglycerol, n-C14:0) | 1-Acyl-sn-glycero-3-phosphoglycerol (n-C14:0) + H2O => Glycerophosphoglycerol + H+ + tetradecanoate (n-C14:0) | cytosol | 3.1.1.5 | CDCO157_RS24395 | -
LPLIPAL1G141: Lysophospholipase L1 (2-acylglycerophosphoglycerol, n-C14:1) | 1-Acyl-sn-glycero-3-phosphoglycerol (n-C14:1) + H2O => Glycerophosphoglycerol + H+ + tetradecenoate (n-C14:1) | cytosol | 3.1.1.5 | CDCO157_RS24395 | -
LPLIPAL1G160: Lysophospholipase L1 (2-acylglycerophosphoglycerol, n-C16:0) | 1-Acyl-sn-glycero-3-phosphoglycerol (n-C16:0) + H2O => Glycerophosphoglycerol + H+ + Hexadecanoate (n-C16:0) | cytosol | 3.1.1.5 | CDCO157_RS24395 | -
LPLIPAL1G161: Lysophospholipase L1 (2-acylglycerophosphoglycerol, n-C16:1) | 1-Acyl-sn-glycero-3-phosphoglycerol (n-C16:1) + H2O => Glycerophosphoglycerol + H+ + Hexadecenoate (n-C16:1) | cytosol | 3.1.1.5 | CDCO157_RS24395 | -
LPLIPAL1G180: Lysophospholipase L1 (2-acylglycerophosphoglycerol, n-C18:0) | 1-Acyl-sn-glycero-3-phosphoglycerol (n-C18:0) + H2O => Glycerophosphoglycerol + H+ + octadecanoate (n-C18:0) | cytosol | 3.1.1.5 | CDCO157_RS24395 | -
LPLIPAL1G181: Lysophospholipase L1 (2-acylglycerophosphoglycerol, n-C18:1) | 1-Acyl-sn-glycero-3-phosphoglycerol (n-C18:1) + H2O => Glycerophosphoglycerol + H+ + octadecenoate (n-C18:1) | cytosol | 3.1.1.5 | CDCO157_RS24395 | -
LPLIPAL2A120: Lysophospholipase L2 (2-acylglycerophosphotidate, n-C12:0) | 2-dodecanoyl-sn-glycerol 3-phosphate + H2O => laurate + Glycerol 3-phosphate + 2 H+ | cytosol | 3.1.1.5 | CDCO157_RS24395 | -
LPLIPAL2A140: Lysophospholipase L2 (2-acylglycerophosphotidate, n-C14:0) | 2-tetradecanoyl-sn-glycerol 3-phosphate + H2O => Glycerol 3-phosphate + 2 H+ + tetradecanoate (n-C14:0) | cytosol | 3.1.1.5 | CDCO157_RS24395 | -
LPLIPAL2A141: Lysophospholipase L2 (2-acylglycerophosphotidate, n-C14:1) | 2-tetradec-7-enoyl-sn-glycerol 3-phosphate + H2O => Glycerol 3-phosphate + 2 H+ + tetradecenoate (n-C14:1) | cytosol | 3.1.1.5 | CDCO157_RS24395 | -
LPLIPAL2A160: Lysophospholipase L2 (2-acylglycerophosphotidate, n-C16:0) | 2-hexadecanoyl-sn-glycerol 3-phosphate + H2O => Glycerol 3-phosphate + 2 H+ + Hexadecanoate (n-C16:0) | cytosol | 3.1.1.5 | CDCO157_RS24395 | -
LPLIPAL2A161: Lysophospholipase L2 (2-acylglycerophosphotidate, n-C16:1) | 2-hexadec-9-enoyl-sn-glycerol 3-phosphate + H2O => Glycerol 3-phosphate + 2 H+ + Hexadecenoate (n-C16:1) | cytosol | 3.1.1.5 | CDCO157_RS24395 | -
LPLIPAL2A180: Lysophospholipase L2 (2-acylglycerophosphotidate, n-C18:0) | 2-octadecanoyl-sn-glycerol 3-phosphate + H2O => Glycerol 3-phosphate + 2 H+ + octadecanoate (n-C18:0) | cytosol | 3.1.1.5 | CDCO157_RS24395 | -
LPLIPAL2A181: Lysophospholipase L2 (2-acylglycerophosphotidate, n-C18:1) | 2-octadec-11-enoyl-sn-glycerol 3-phosphate + H2O => Glycerol 3-phosphate + 2 H+ + octadecenoate (n-C18:1) | cytosol | 3.1.1.5 | CDCO157_RS24395 | -
LPLIPAL2E120: Lysophospholipase L2 (2-acylglycerophosphoethanolamine, n-C12:0) | 2-Acyl-sn-glycero-3-phosphoethanolamine (n-C12:0) + H2O => laurate + sn-Glycero-3-phosphoethanolamine + H+ | cytosol | 3.1.1.5 | CDCO157_RS24395 | -
LPLIPAL2E140: Lysophospholipase L2 (2-acylglycerophosphoethanolamine, n-C14:0) | 2-Acyl-sn-glycero-3-phosphoethanolamine (n-C14:0) + H2O => sn-Glycero-3-phosphoethanolamine + H+ + tetradecanoate (n-C14:0) | cytosol | 3.1.1.5 | CDCO157_RS24395 | -
LPLIPAL2E141: Lysophospholipase L2 (2-acylglycerophosphoethanolamine, n-C14:1) | 2-Acyl-sn-glycero-3-phosphoethanolamine (n-C14:1) + H2O => sn-Glycero-3-phosphoethanolamine + H+ + tetradecenoate (n-C14:1) | cytosol | 3.1.1.5 | CDCO157_RS24395 | -
LPLIPAL2E160: Lysophospholipase L2 (2-acylglycerophosphoethanolamine, n-C16:0) | 2-Acyl-sn-glycero-3-phosphoethanolamine (n-C16:0) + H2O => sn-Glycero-3-phosphoethanolamine + H+ + Hexadecanoate (n-C16:0) | cytosol | 3.1.1.5 | CDCO157_RS24395 | -
LPLIPAL2E161: Lysophospholipase L2 (2-acylglycerophosphoethanolamine, n-C16:1) | 2-Acyl-sn-glycero-3-phosphoethanolamine (n-C16:1) + H2O => sn-Glycero-3-phosphoethanolamine + H+ + Hexadecenoate (n-C16:1) | cytosol | 3.1.1.5 | CDCO157_RS24395 | -
LPLIPAL2E180: Lysophospholipase L2 (2-acylglycerophosphoethanolamine, n-C18:0) | 2-Acyl-sn-glycero-3-phosphoethanolamine (n-C18:0) + H2O => sn-Glycero-3-phosphoethanolamine + H+ + octadecanoate (n-C18:0) | cytosol | 3.1.1.5 | CDCO157_RS24395 | -
LPLIPAL2E181: Lysophospholipase L2 (2-acylglycerophosphoethanolamine, n-C18:1) | 2-Acyl-sn-glycero-3-phosphoethanolamine (n-C18:1) + H2O => sn-Glycero-3-phosphoethanolamine + H+ + octadecenoate (n-C18:1) | cytosol | 3.1.1.5 | CDCO157_RS24395 | -
LPLIPAL2G120: Lysophospholipase L2 (2-acylglycerophosphoglycerol, n-C12:0) | 2-Acyl-sn-glycero-3-phosphoglycerol (n-C12:0) + H2O => laurate + Glycerophosphoglycerol + H+ | cytosol | 3.1.1.5 | CDCO157_RS24395 | -
LPLIPAL2G140: Lysophospholipase L2 (2-acylglycerophosphoglycerol, n-C14:0) | 2-Acyl-sn-glycero-3-phosphoglycerol (n-C14:0) + H2O => Glycerophosphoglycerol + H+ + tetradecanoate (n-C14:0) | cytosol | 3.1.1.5 | CDCO157_RS24395 | -
LPLIPAL2G141: Lysophospholipase L2 (2-acylglycerophosphoglycerol, n-C14:1) | 2-Acyl-sn-glycero-3-phosphoglycerol (n-C14:1) + H2O => Glycerophosphoglycerol + H+ + tetradecenoate (n-C14:1) | cytosol | 3.1.1.5 | CDCO157_RS24395 | -
LPLIPAL2G160: Lysophospholipase L2 (2-acylglycerophosphoglycerol, n-C16:0) | 2-Acyl-sn-glycero-3-phosphoglycerol (n-C16:0) + H2O => Glycerophosphoglycerol + H+ + Hexadecanoate (n-C16:0) | cytosol | 3.1.1.5 | CDCO157_RS24395 | -
LPLIPAL2G161: Lysophospholipase L2 (2-acylglycerophosphoglycerol, n-C16:1) | 2-Acyl-sn-glycero-3-phosphoglycerol (n-C16:1) + H2O => Glycerophosphoglycerol + H+ + Hexadecenoate (n-C16:1) | cytosol | 3.1.1.5 | CDCO157_RS24395 | -
LPLIPAL2G180: Lysophospholipase L2 (2-acylglycerophosphoglycerol, n-C18:0) | 2-Acyl-sn-glycero-3-phosphoglycerol (n-C18:0) + H2O => Glycerophosphoglycerol + H+ + octadecanoate (n-C18:0) | cytosol | 3.1.1.5 | CDCO157_RS24395 | -
LPLIPAL2G181: Lysophospholipase L2 (2-acylglycerophosphoglycerol, n-C18:1) | 2-Acyl-sn-glycero-3-phosphoglycerol (n-C18:1) + H2O => Glycerophosphoglycerol + H+ + octadecenoate (n-C18:1) | cytosol | 3.1.1.5 | CDCO157_RS24395 | -